Aminosugar metabolism in Escherichia coli O157 H7 str H093800014
Subsystem of AGORA2 Escherichia coli O157 H7 str H093800014, a genome-scale metabolic model of Escherichia coli O157 H7 str H093800014, version 2.01. It holds 13 reactions and 13 genes.

1. N-Acetylneuraminate lyase, EC 4.1.3.3
   N-acetylneuraminate -> N-acetyl-D-mannosamine + Pyruvate  (cytosol)
   Genes: QZ19_RS15270

2. N-Acetyl-D-Mannosamine Kinase, EC 2.7.1.60
   N-acetyl-D-mannosamine + ATP -> N-acetyl-D-mannosamine 6-phosphate(2-) + ADP + H+  (cytosol)
   Genes: QZ19_RS15255

3. N-acetylmannosamine 6-phosphate epimerase, EC 5.1.3.9
   N-acetyl-D-mannosamine 6-phosphate(2-) <-> N-acetyl-D-glucosamine 6-phosphate(2-)  (cytosol)
   Genes: QZ19_RS15260

4. N-Acetylglucosamine-6-Phosphate Deacetylase, EC 3.5.1.25
   N-acetyl-D-glucosamine 6-phosphate(2-) + H2O -> Acetate + D-Glucosamine 6-phosphate  (cytosol)
   Genes: QZ19_RS14125

5. Glucosamine-6-Phosphate Deaminase, EC 3.5.99.6
   D-Glucosamine 6-phosphate + H2O -> D-Fructose 6-phosphate + Ammonium  (cytosol)
   Genes: QZ19_RS14130

6. Glutamine-Fructose-6-Phosphate Transaminase, EC 2.6.1.16
   D-Fructose 6-phosphate + L-glutamine -> D-Glucosamine 6-phosphate + L-glutamate  (cytosol)
   Genes: 1240385.3.2298.peg

7. UDP-N-acetyl-D-glucosamine 2-epimerase (Hydrolysis), EC 3.2.1.183, 5.1.3.14, 5.1.3.7
   H2O + UDP-N-acetyl-alpha-D-glucosamine(2-) <-> N-acetyl-D-mannosamine + H+ + UDP  (cytosol)
   Genes: QZ19_RS22935

8. UDP-N-Acetylglucosamine Diphosphorylase, EC 2.7.7.23
   N-Acetyl-D-glucosamine 1-phosphate + H+ + UTP -> Diphosphate + UDP-N-acetyl-alpha-D-glucosamine(2-)  (cytosol)
   Genes: 1240385.3.2297_5_4.peg

9. UDP-N-acetylglucosamine 2-epimerase, EC 5.1.3.14
   UDP-N-acetyl-alpha-D-glucosamine(2-) <-> UDP-N-acetyl-D-mannosamine  (cytosol)
   Genes: QZ19_RS22935

10. UDP-N-acetyl-D-mannosamine oxidoreductase, EC 1.1.1.336
   H2O + 2 NAD+ + UDP-N-acetyl-D-mannosamine -> 3 H+ + 2 NADH + UDP-N-acetyl-D-mannosaminouronate  (cytosol)
   Genes: QZ19_RS22930

11. UDP-N-Acetylglucosamine 4-Epimerase, EC 5.1.3.7
   UDP-N-acetyl-alpha-D-glucosamine(2-) <-> UDP-N-acetyl-D-galactosamine(2-)  (cytosol)
   Genes: QZ19_RS20315 or (QZ19_RS20315 or QZ19_RS14415)

12. UDP-N-acetylglucosamine acyltransferase, EC 2.3.1.129
   (R)-3-Hydroxytetradecanoyl-[acyl-carrier protein] + UDP-N-acetyl-alpha-D-glucosamine(2-) <-> acyl carrier protein + UDP-3-O-(3-hydroxytetradecanoyl)-N-acetylglucosamine  (cytosol)
   Genes: QZ19_RS01430

13. UDP-N-acetylglucosamine 1-carboxyvinyltransferase (EC 2.5.1.7)
   Phosphoenolpyruvate + UDP-N-acetyl-alpha-D-glucosamine(2-) <-> phosphate + UDP-N-acetyl-3-O-(1-carboxyvinyl)-D-glucosamine  (cytosol)
   Genes: QZ19_RS15120